alanine degradation II (to D-lactate) in an organism or community that the file does not name
Subsystem of Oxford Tomato Core Model (rtsantos3/RiceMM), a genome-scale metabolic model of an organism or community that the file does not name. It holds 4 reactions.

1. ALANINE-AMINOTRANSFERASE-RXN:Alanine aminotransferase (ALANINE_AMINOTRANSFERASE_RXN_x), EC 2.6.1.2
   2-KETOGLUTARATE + L-ALPHA-ALANINE ⇌ Pyruvate + L-Glutamate  (peroxisome)

2. ALANINE-AMINOTRANSFERASE-RXN:Alanine aminotransferase (ALANINE_AMINOTRANSFERASE_RXN_c), EC 2.6.1.2
   L-ALPHA-ALANINE + 2-KETOGLUTARATE ⇌ L-Glutamate + Pyruvate  (cytoplasm)

3. ALANINE-AMINOTRANSFERASE-RXN:Alanine aminotransferase (ALANINE_AMINOTRANSFERASE_RXN_m), EC 2.6.1.2
   2-KETOGLUTARATE + L-ALPHA-ALANINE ⇌ L-Glutamate + Pyruvate  (mitochondrion)

4. GLUTAMATE-DEHYDROGENASE-RXN:Glutamate dehydrogenase (GLUTAMATE_DEHYDROGENASE_RXN_m), EC 1.4.1.2
   NAD + L-Glutamate + H2O → 2-KETOGLUTARATE + NADH + NH3 + H+  (mitochondrion)